One subsystem of lane122s000603_bin.1.o (franciscozorrilla/soil_auxo), a genome-scale metabolic model of an organism or community that the file does not name: 4 reactions and 1 gene.
The model file names no subsystems; reactions are grouped by the subsystem or pathway that their identifiers have in BiGG, VMH, KEGG or MetaCyc, so a group may be only a fragment of its pathway.

reaction | equation | compartment | EC | gene rule | PMID
Alanine racemase | L-Alanine <-> D-Alanine | cytosol | 5.1.1.1 | - | -
D-Amino acid dehydrogenase | D-Alanine + FAD + H2O -> FADH2 + Ammonium + Pyruvate | cytosol | 1.4.99.1 | - | -
E L-alanine-alpha-keto acid aminotransferase | L-Alanine + Oxaloacetate <-> L-Aspartate + Pyruvate | cytosol | 2.6.1.12 | - | -
Asparagine synthase (glutamine-hydrolysing) | L-Aspartate + ATP + L-Glutamine + H2O -> AMP + L-Asparagine + L-Glutamate + H+ + Diphosphate | cytosol | 6.3.5.4 | k141_138189_flag_1_multi_3_0000_len_9627_5 | -

Subsystem: Alanine and Aspartate Metabolism